KBase model GCF_000018265.1: Glycerolipid metabolism
Organism: Salinispora arenicola CNS-205
3 reactions and 11 genes.
The model file names no subsystems; reactions are grouped by the subsystem or pathway that their identifiers have in BiGG, VMH, KEGG or MetaCyc, so a group may be only a fragment of its pathway.

reaction | equation | compartment | EC | gene rule | PMID
rxn00615_c0: ATP:glycerol 3-phosphotransferase | ATP + Glycerol <-> ADP + H+ + Glycerol-3-phosphate | cytosol | 2.7.1.30 | SARE_RS22515 and SARE_RS22530 | -
rxn00763_c0: Glycerol:NAD+ oxidoreductase | NAD + Glycerol <-> NADH + H+ + D-Glyceraldehyde | cytosol | 1.1.1.-, 1.1.1.1, 1.1.1.21 | SARE_RS10355 and SARE_RS19905 | -
rxn01286_c0: D-Glyceraldehyde:NAD+ oxidoreductase | H2O + NAD + D-Glyceraldehyde -> NADH + 2 H+ + Glycerate | cytosol | 1.2.1.3 | SARE_RS13730 and SARE_RS04440 and SARE_RS08610 and SARE_RS03820 and SARE_RS04450 and SARE_RS01195 and SARE_RS03815 | -